modelKMX_PHO (edkerk/pcSecYeastSpecies): Transport (part 89 of 101)
Organism: an organism or community that the file does not name
21476 reactions and 269 genes.
The model file names no subsystems; reactions are grouped by the subsystem or pathway that their identifiers have in BiGG, VMH, KEGG or MetaCyc, so a group may be only a fragment of its pathway.

- ATP [cytoplasm] + H2O [cytoplasm] + vitamin D2 [cytoplasm] → H+ [cytoplasm] + ADP [cytoplasm] + phosphate [cytoplasm] + vitamin D2 [extracellular]. active diffusion: vitamin D2 [c]=>[e], encoded by KLMA_10655.
- ATP [cytoplasm] + H2O [cytoplasm] + vitamin D2 [extracellular] → H+ [cytoplasm] + ADP [cytoplasm] + phosphate [cytoplasm] + vitamin D2 [cytoplasm]. active diffusion: vitamin D2 [e]=>[c], encoded by KLMA_40244.
- ATP [cytoplasm] + H2O [cytoplasm] + vitamin D2 [cytoplasm] → H+ [cytoplasm] + ADP [cytoplasm] + phosphate [cytoplasm] + vitamin D2 [extracellular]. active diffusion: vitamin D2 [c]=>[e], encoded by KLMA_40244.
- ATP [cytoplasm] + H2O [cytoplasm] + vitamin D2 [extracellular] → H+ [cytoplasm] + ADP [cytoplasm] + phosphate [cytoplasm] + vitamin D2 [cytoplasm]. active diffusion: vitamin D2 [e]=>[c], encoded by KLMA_40245.
- ATP [cytoplasm] + H2O [cytoplasm] + vitamin D2 [cytoplasm] → H+ [cytoplasm] + ADP [cytoplasm] + phosphate [cytoplasm] + vitamin D2 [extracellular]. active diffusion: vitamin D2 [c]=>[e], encoded by KLMA_40245.
- ATP [cytoplasm] + H2O [cytoplasm] + vitamin D2 [extracellular] → H+ [cytoplasm] + ADP [cytoplasm] + phosphate [cytoplasm] + vitamin D2 [cytoplasm]. active diffusion: vitamin D2 [e]=>[c], encoded by KLMA_10653.
- ATP [cytoplasm] + H2O [cytoplasm] + vitamin D2 [cytoplasm] → H+ [cytoplasm] + ADP [cytoplasm] + phosphate [cytoplasm] + vitamin D2 [extracellular]. active diffusion: vitamin D2 [c]=>[e], encoded by KLMA_10653.
- H+ [cytoplasm] + vitamin D2 [extracellular] → H+ [extracellular] + vitamin D2 [cytoplasm]. antiport: H+ vs vitamin D2 [e]<=>[c], encoded by KLMA_30001.
- H+ [extracellular] + vitamin D2 [cytoplasm] → H+ [cytoplasm] + vitamin D2 [extracellular]. antiport: H+ vs vitamin D2 [e]<=>[c], encoded by KLMA_30001.
- H+ [cytoplasm] + vitamin D2 [extracellular] → H+ [extracellular] + vitamin D2 [cytoplasm]. antiport: H+ vs vitamin D2 [e]<=>[c], encoded by KLMA_50001.
- H+ [extracellular] + vitamin D2 [cytoplasm] → H+ [cytoplasm] + vitamin D2 [extracellular]. antiport: H+ vs vitamin D2 [e]<=>[c], encoded by KLMA_50001.
- H+ [cytoplasm] + vitamin D2 [extracellular] → H+ [extracellular] + vitamin D2 [cytoplasm]. antiport: H+ vs vitamin D2 [e]<=>[c], encoded by KLMA_50327.
- H+ [extracellular] + vitamin D2 [cytoplasm] → H+ [cytoplasm] + vitamin D2 [extracellular]. antiport: H+ vs vitamin D2 [e]<=>[c], encoded by KLMA_50327.
- H+ [cytoplasm] + vitamin D2 [extracellular] → H+ [extracellular] + vitamin D2 [cytoplasm]. antiport: H+ vs vitamin D2 [e]<=>[c], encoded by KLMA_60558.
- H+ [extracellular] + vitamin D2 [cytoplasm] → H+ [cytoplasm] + vitamin D2 [extracellular]. antiport: H+ vs vitamin D2 [e]<=>[c], encoded by KLMA_60558.
- H+ [cytoplasm] + vitamin D2 [extracellular] → H+ [extracellular] + vitamin D2 [cytoplasm]. antiport: H+ vs vitamin D2 [e]<=>[c], encoded by KLMA_70001.
- H+ [extracellular] + vitamin D2 [cytoplasm] → H+ [cytoplasm] + vitamin D2 [extracellular]. antiport: H+ vs vitamin D2 [e]<=>[c], encoded by KLMA_70001.
- H+ [cytoplasm] + vitamin D2 [extracellular] → H+ [extracellular] + vitamin D2 [cytoplasm]. antiport: H+ vs vitamin D2 [e]<=>[c], encoded by KLMA_50233.
- H+ [extracellular] + vitamin D2 [cytoplasm] → H+ [cytoplasm] + vitamin D2 [extracellular]. antiport: H+ vs vitamin D2 [e]<=>[c], encoded by KLMA_50233.
- H+ [cytoplasm] + vitamin D2 [extracellular] → H+ [extracellular] + vitamin D2 [cytoplasm]. antiport: H+ vs vitamin D2 [e]<=>[c], encoded by KLMA_30276.
- H+ [extracellular] + vitamin D2 [cytoplasm] → H+ [cytoplasm] + vitamin D2 [extracellular]. antiport: H+ vs vitamin D2 [e]<=>[c], encoded by KLMA_30276.
- H+ [cytoplasm] + vitamin D2 [extracellular] → H+ [extracellular] + vitamin D2 [cytoplasm]. antiport: H+ vs vitamin D2 [e]<=>[c], encoded by KLMA_40096.
- H+ [extracellular] + vitamin D2 [cytoplasm] → H+ [cytoplasm] + vitamin D2 [extracellular]. antiport: H+ vs vitamin D2 [e]<=>[c], encoded by KLMA_40096.
- H+ [cytoplasm] + vitamin D2 [extracellular] → H+ [extracellular] + vitamin D2 [cytoplasm]. antiport: H+ vs vitamin D2 [e]<=>[c], encoded by KLMA_20544.
- H+ [extracellular] + vitamin D2 [cytoplasm] → H+ [cytoplasm] + vitamin D2 [extracellular]. antiport: H+ vs vitamin D2 [e]<=>[c], encoded by KLMA_20544.
- H+ [cytoplasm] + vitamin D2 [extracellular] → H+ [extracellular] + vitamin D2 [cytoplasm]. antiport: H+ vs vitamin D2 [e]<=>[c], encoded by KLMA_20151.
- H+ [extracellular] + vitamin D2 [cytoplasm] → H+ [cytoplasm] + vitamin D2 [extracellular]. antiport: H+ vs vitamin D2 [e]<=>[c], encoded by KLMA_20151.
- H+ [cytoplasm] + vitamin D2 [extracellular] → H+ [extracellular] + vitamin D2 [cytoplasm]. antiport: H+ vs vitamin D2 [e]<=>[c], encoded by KLMA_80174.
- H+ [extracellular] + vitamin D2 [cytoplasm] → H+ [cytoplasm] + vitamin D2 [extracellular]. antiport: H+ vs vitamin D2 [e]<=>[c], encoded by KLMA_80174.
- H+ [cytoplasm] + vitamin D2 [extracellular] → H+ [extracellular] + vitamin D2 [cytoplasm]. antiport: H+ vs vitamin D2 [e]<=>[c], encoded by KLMA_40084.
- H+ [extracellular] + vitamin D2 [cytoplasm] → H+ [cytoplasm] + vitamin D2 [extracellular]. antiport: H+ vs vitamin D2 [e]<=>[c], encoded by KLMA_40084.
- H+ [cytoplasm] + vitamin D2 [extracellular] → H+ [extracellular] + vitamin D2 [cytoplasm]. antiport: H+ vs vitamin D2 [e]<=>[c], encoded by KLMA_50139.
- H+ [extracellular] + vitamin D2 [cytoplasm] → H+ [cytoplasm] + vitamin D2 [extracellular]. antiport: H+ vs vitamin D2 [e]<=>[c], encoded by KLMA_50139.
- H+ [cytoplasm] + vitamin D2 [extracellular] → H+ [extracellular] + vitamin D2 [cytoplasm]. antiport: H+ vs vitamin D2 [e]<=>[c], encoded by KLMA_10519.
- H+ [extracellular] + vitamin D2 [cytoplasm] → H+ [cytoplasm] + vitamin D2 [extracellular]. antiport: H+ vs vitamin D2 [e]<=>[c], encoded by KLMA_10519.
- H+ [cytoplasm] + vitamin D2 [extracellular] → H+ [extracellular] + vitamin D2 [cytoplasm]. antiport: H+ vs vitamin D2 [e]<=>[c], encoded by KLMA_10008.
- H+ [extracellular] + vitamin D2 [cytoplasm] → H+ [cytoplasm] + vitamin D2 [extracellular]. antiport: H+ vs vitamin D2 [e]<=>[c], encoded by KLMA_10008.
- H+ [cytoplasm] + vitamin D2 [extracellular] → H+ [extracellular] + vitamin D2 [cytoplasm]. antiport: H+ vs vitamin D2 [e]<=>[c], encoded by KLMA_10010.
- H+ [extracellular] + vitamin D2 [cytoplasm] → H+ [cytoplasm] + vitamin D2 [extracellular]. antiport: H+ vs vitamin D2 [e]<=>[c], encoded by KLMA_10010.
- H+ [cytoplasm] + vitamin D2 [extracellular] → H+ [extracellular] + vitamin D2 [cytoplasm]. antiport: H+ vs vitamin D2 [e]<=>[c], encoded by KLMA_40087.
- H+ [extracellular] + vitamin D2 [cytoplasm] → H+ [cytoplasm] + vitamin D2 [extracellular]. antiport: H+ vs vitamin D2 [e]<=>[c], encoded by KLMA_40087.
- H+ [cytoplasm] + vitamin D2 [extracellular] → H+ [extracellular] + vitamin D2 [cytoplasm]. antiport: H+ vs vitamin D2 [e]<=>[c], encoded by KLMA_10789.
- H+ [extracellular] + vitamin D2 [cytoplasm] → H+ [cytoplasm] + vitamin D2 [extracellular]. antiport: H+ vs vitamin D2 [e]<=>[c], encoded by KLMA_10789.
- H+ [cytoplasm] + vitamin D2 [extracellular] → H+ [extracellular] + vitamin D2 [cytoplasm]. antiport: H+ vs vitamin D2 [e]<=>[c], encoded by KLMA_40627.
- H+ [extracellular] + vitamin D2 [cytoplasm] → H+ [cytoplasm] + vitamin D2 [extracellular]. antiport: H+ vs vitamin D2 [e]<=>[c], encoded by KLMA_40627.
- H+ [cytoplasm] + vitamin D2 [extracellular] → H+ [extracellular] + vitamin D2 [cytoplasm]. antiport: H+ vs vitamin D2 [e]<=>[c], encoded by KLMA_80071.
- H+ [extracellular] + vitamin D2 [cytoplasm] → H+ [cytoplasm] + vitamin D2 [extracellular]. antiport: H+ vs vitamin D2 [e]<=>[c], encoded by KLMA_80071.
- H+ [cytoplasm] + vitamin D2 [extracellular] → H+ [extracellular] + vitamin D2 [cytoplasm]. antiport: H+ vs vitamin D2 [e]<=>[c], encoded by KLMA_10009.
- H+ [extracellular] + vitamin D2 [cytoplasm] → H+ [cytoplasm] + vitamin D2 [extracellular]. antiport: H+ vs vitamin D2 [e]<=>[c], encoded by KLMA_10009.
- ATP [cytoplasm] + H2O [cytoplasm] + zymosterol [cytoplasm] → H+ [cytoplasm] + ADP [cytoplasm] + phosphate [cytoplasm] + zymosterol [extracellular]. active diffusion: zymosterol [c]=>[e], encoded by KLMA_20644.
- ATP [cytoplasm] + H2O [cytoplasm] + zymosterol [extracellular] → H+ [cytoplasm] + ADP [cytoplasm] + phosphate [cytoplasm] + zymosterol [cytoplasm]. active diffusion: zymosterol [e]=>[c], encoded by KLMA_10655.
- ATP [cytoplasm] + H2O [cytoplasm] + zymosterol [cytoplasm] → H+ [cytoplasm] + ADP [cytoplasm] + phosphate [cytoplasm] + zymosterol [extracellular]. active diffusion: zymosterol [c]=>[e], encoded by KLMA_50118.
- ATP [cytoplasm] + H2O [cytoplasm] + zymosterol [extracellular] → H+ [cytoplasm] + ADP [cytoplasm] + phosphate [cytoplasm] + zymosterol [cytoplasm]. active diffusion: zymosterol [e]=>[c], encoded by KLMA_40244.
- ATP [cytoplasm] + H2O [cytoplasm] + zymosterol [cytoplasm] → H+ [cytoplasm] + ADP [cytoplasm] + phosphate [cytoplasm] + zymosterol [extracellular]. active diffusion: zymosterol [c]=>[e], encoded by KLMA_70191.
- ATP [cytoplasm] + H2O [cytoplasm] + zymosterol [extracellular] → H+ [cytoplasm] + ADP [cytoplasm] + phosphate [cytoplasm] + zymosterol [cytoplasm]. active diffusion: zymosterol [e]=>[c], encoded by KLMA_40245.
- ATP [cytoplasm] + H2O [cytoplasm] + zymosterol [cytoplasm] → H+ [cytoplasm] + ADP [cytoplasm] + phosphate [cytoplasm] + zymosterol [extracellular]. active diffusion: zymosterol [c]=>[e], encoded by KLMA_10710.
- ATP [cytoplasm] + H2O [cytoplasm] + zymosterol [extracellular] → H+ [cytoplasm] + ADP [cytoplasm] + phosphate [cytoplasm] + zymosterol [cytoplasm]. active diffusion: zymosterol [e]=>[c], encoded by KLMA_10653.
- ATP [cytoplasm] + H2O [cytoplasm] + zymosterol [cytoplasm] → H+ [cytoplasm] + ADP [cytoplasm] + phosphate [cytoplasm] + zymosterol [extracellular]. active diffusion: zymosterol [c]=>[e], encoded by KLMA_50290.
- zymosterol [extracellular] → zymosterol [cytoplasm]. diffusion: zymosterol [e]<=>[c], encoded by KLMA_50573.
- zymosterol [cytoplasm] → zymosterol [extracellular]. diffusion: zymosterol [e]<=>[c], encoded by KLMA_50573.
- H+ [extracellular] + (R)-pantothenate [extracellular] → H+ [cytoplasm] + (R)-pantothenate [cytoplasm]. symport: (R)-pantothenate, H+ [e]=>[c], encoded by KLMA_10475.
- H+ [cytoplasm] + (R)-pantothenate [cytoplasm] → H+ [extracellular] + (R)-pantothenate [extracellular]. symport: (R)-pantothenate, H+ [e]=>[c], encoded by KLMA_10475.
- H+ [extracellular] + (R)-pantothenate [extracellular] → H+ [cytoplasm] + (R)-pantothenate [cytoplasm]. symport: (R)-pantothenate, H+ [e]=>[c], encoded by KLMA_50278.
- H+ [cytoplasm] + (R)-pantothenate [cytoplasm] → H+ [extracellular] + (R)-pantothenate [extracellular]. symport: (R)-pantothenate, H+ [e]=>[c], encoded by KLMA_50278.
- H+ [extracellular] + (R)-pantothenate [extracellular] → H+ [cytoplasm] + (R)-pantothenate [cytoplasm]. symport: (R)-pantothenate, H+ [e]=>[c], encoded by KLMA_10831.
- H+ [cytoplasm] + (R)-pantothenate [cytoplasm] → H+ [extracellular] + (R)-pantothenate [extracellular]. symport: (R)-pantothenate, H+ [e]=>[c], encoded by KLMA_10831.
- H+ [extracellular] + (R)-pantothenate [extracellular] → H+ [cytoplasm] + (R)-pantothenate [cytoplasm]. symport: (R)-pantothenate, H+ [e]=>[c], encoded by KLMA_40019.
- H+ [cytoplasm] + (R)-pantothenate [cytoplasm] → H+ [extracellular] + (R)-pantothenate [extracellular]. symport: (R)-pantothenate, H+ [e]=>[c], encoded by KLMA_40019.
- H+ [extracellular] + (R)-pantothenate [extracellular] → H+ [cytoplasm] + (R)-pantothenate [cytoplasm]. symport: (R)-pantothenate, H+ [e]=>[c], encoded by KLMA_10635.
- H+ [cytoplasm] + (R)-pantothenate [cytoplasm] → H+ [extracellular] + (R)-pantothenate [extracellular]. symport: (R)-pantothenate, H+ [e]=>[c], encoded by KLMA_10635.
- H+ [extracellular] + (R)-pantothenate [extracellular] → H+ [cytoplasm] + (R)-pantothenate [cytoplasm]. symport: (R)-pantothenate, H+ [e]=>[c], encoded by KLMA_60414.
- H+ [cytoplasm] + (R)-pantothenate [cytoplasm] → H+ [extracellular] + (R)-pantothenate [extracellular]. symport: (R)-pantothenate, H+ [e]=>[c], encoded by KLMA_60414.
- H+ [extracellular] + (R)-pantothenate [extracellular] → H+ [cytoplasm] + (R)-pantothenate [cytoplasm]. symport: (R)-pantothenate, H+ [e]=>[c], encoded by KLMA_10370.
- H+ [cytoplasm] + (R)-pantothenate [cytoplasm] → H+ [extracellular] + (R)-pantothenate [extracellular]. symport: (R)-pantothenate, H+ [e]=>[c], encoded by KLMA_10370.
- H+ [extracellular] + (R)-pantothenate [extracellular] → H+ [cytoplasm] + (R)-pantothenate [cytoplasm]. symport: (R)-pantothenate, H+ [e]=>[c], encoded by KLMA_20826.
- H+ [cytoplasm] + (R)-pantothenate [cytoplasm] → H+ [extracellular] + (R)-pantothenate [extracellular]. symport: (R)-pantothenate, H+ [e]=>[c], encoded by KLMA_20826.
- H+ [extracellular] + (R)-pantothenate [extracellular] → H+ [cytoplasm] + (R)-pantothenate [cytoplasm]. symport: (R)-pantothenate, H+ [e]=>[c], encoded by KLMA_20284.
- H+ [cytoplasm] + (R)-pantothenate [cytoplasm] → H+ [extracellular] + (R)-pantothenate [extracellular]. symport: (R)-pantothenate, H+ [e]=>[c], encoded by KLMA_20284.
- H+ [extracellular] + (R)-pantothenate [extracellular] → H+ [cytoplasm] + (R)-pantothenate [cytoplasm]. symport: (R)-pantothenate, H+ [e]=>[c], encoded by KLMA_40006.
- H+ [cytoplasm] + (R)-pantothenate [cytoplasm] → H+ [extracellular] + (R)-pantothenate [extracellular]. symport: (R)-pantothenate, H+ [e]=>[c], encoded by KLMA_40006.
- H+ [extracellular] + (R)-pantothenate [extracellular] → H+ [cytoplasm] + (R)-pantothenate [cytoplasm]. symport: (R)-pantothenate, H+ [e]=>[c], encoded by KLMA_50121.
- H+ [cytoplasm] + (R)-pantothenate [cytoplasm] → H+ [extracellular] + (R)-pantothenate [extracellular]. symport: (R)-pantothenate, H+ [e]=>[c], encoded by KLMA_50121.
- H+ [extracellular] + (R)-pantothenate [extracellular] → H+ [cytoplasm] + (R)-pantothenate [cytoplasm]. symport: (R)-pantothenate, H+ [e]=>[c], encoded by KLMA_50332.
- H+ [cytoplasm] + (R)-pantothenate [cytoplasm] → H+ [extracellular] + (R)-pantothenate [extracellular]. symport: (R)-pantothenate, H+ [e]=>[c], encoded by KLMA_50332.
- H+ [extracellular] + (R)-pantothenate [extracellular] → H+ [cytoplasm] + (R)-pantothenate [cytoplasm]. symport: (R)-pantothenate, H+ [e]=>[c], encoded by KLMA_80074.
- H+ [cytoplasm] + (R)-pantothenate [cytoplasm] → H+ [extracellular] + (R)-pantothenate [extracellular]. symport: (R)-pantothenate, H+ [e]=>[c], encoded by KLMA_80074.
- 2 H+ [extracellular] + urea [extracellular] → 2 H+ [cytoplasm] + urea [cytoplasm]. symport: 2 H+, urea [e]<=>[c], encoded by KLMA_30305.
- 2 H+ [cytoplasm] + urea [cytoplasm] → 2 H+ [extracellular] + urea [extracellular]. symport: 2 H+, urea [e]<=>[c], encoded by KLMA_30305.
- 2 H+ [extracellular] + urea [extracellular] → 2 H+ [cytoplasm] + urea [cytoplasm]. symport: 2 H+, urea [e]<=>[c], encoded by KLMA_40009.
- 2 H+ [cytoplasm] + urea [cytoplasm] → 2 H+ [extracellular] + urea [extracellular]. symport: 2 H+, urea [e]<=>[c], encoded by KLMA_40009.
- H+ [extracellular] + 8-amino-7-oxononanoate [extracellular] → H+ [cytoplasm] + 8-amino-7-oxononanoate [cytoplasm]. symport: 8-amino-7-oxononanoate, H+[e]<=>[c], encoded by KLMA_20833.
- H+ [cytoplasm] + 8-amino-7-oxononanoate [cytoplasm] → H+ [extracellular] + 8-amino-7-oxononanoate [extracellular]. symport: 8-amino-7-oxononanoate, H+[e]<=>[c], encoded by KLMA_20833.
- H+ [extracellular] + 8-amino-7-oxononanoate [extracellular] → H+ [cytoplasm] + 8-amino-7-oxononanoate [cytoplasm]. symport: 8-amino-7-oxononanoate, H+[e]<=>[c], encoded by KLMA_50637.
- H+ [cytoplasm] + 8-amino-7-oxononanoate [cytoplasm] → H+ [extracellular] + 8-amino-7-oxononanoate [extracellular]. symport: 8-amino-7-oxononanoate, H+[e]<=>[c], encoded by KLMA_50637.
- H+ [extracellular] + 8-amino-7-oxononanoate [extracellular] → H+ [cytoplasm] + 8-amino-7-oxononanoate [cytoplasm]. symport: 8-amino-7-oxononanoate, H+[e]<=>[c], encoded by KLMA_10106.
- H+ [cytoplasm] + 8-amino-7-oxononanoate [cytoplasm] → H+ [extracellular] + 8-amino-7-oxononanoate [extracellular]. symport: 8-amino-7-oxononanoate, H+[e]<=>[c], encoded by KLMA_10106.
- H+ [extracellular] + 8-amino-7-oxononanoate [extracellular] → H+ [cytoplasm] + 8-amino-7-oxononanoate [cytoplasm]. symport: 8-amino-7-oxononanoate, H+[e]<=>[c], encoded by KLMA_60074.
- H+ [cytoplasm] + 8-amino-7-oxononanoate [cytoplasm] → H+ [extracellular] + 8-amino-7-oxononanoate [extracellular]. symport: 8-amino-7-oxononanoate, H+[e]<=>[c], encoded by KLMA_60074.
- H+ [extracellular] + 8-amino-7-oxononanoate [extracellular] → H+ [cytoplasm] + 8-amino-7-oxononanoate [cytoplasm]. symport: 8-amino-7-oxononanoate, H+[e]<=>[c], encoded by KLMA_10394.
- H+ [cytoplasm] + 8-amino-7-oxononanoate [cytoplasm] → H+ [extracellular] + 8-amino-7-oxononanoate [extracellular]. symport: 8-amino-7-oxononanoate, H+[e]<=>[c], encoded by KLMA_10394.
- H+ [extracellular] + 8-amino-7-oxononanoate [extracellular] → H+ [cytoplasm] + 8-amino-7-oxononanoate [cytoplasm]. symport: 8-amino-7-oxononanoate, H+[e]<=>[c], encoded by KLMA_10071.
- H+ [cytoplasm] + 8-amino-7-oxononanoate [cytoplasm] → H+ [extracellular] + 8-amino-7-oxononanoate [extracellular]. symport: 8-amino-7-oxononanoate, H+[e]<=>[c], encoded by KLMA_10071.
- H+ [extracellular] + 8-amino-7-oxononanoate [extracellular] → H+ [cytoplasm] + 8-amino-7-oxononanoate [cytoplasm]. symport: 8-amino-7-oxononanoate, H+[e]<=>[c], encoded by KLMA_80054.
- H+ [cytoplasm] + 8-amino-7-oxononanoate [cytoplasm] → H+ [extracellular] + 8-amino-7-oxononanoate [extracellular]. symport: 8-amino-7-oxononanoate, H+[e]<=>[c], encoded by KLMA_80054.
- H+ [extracellular] + 8-amino-7-oxononanoate [extracellular] → H+ [cytoplasm] + 8-amino-7-oxononanoate [cytoplasm]. symport: 8-amino-7-oxononanoate, H+[e]<=>[c], encoded by KLMA_30509.
- H+ [cytoplasm] + 8-amino-7-oxononanoate [cytoplasm] → H+ [extracellular] + 8-amino-7-oxononanoate [extracellular]. symport: 8-amino-7-oxononanoate, H+[e]<=>[c], encoded by KLMA_30509.
- H+ [extracellular] + 8-amino-7-oxononanoate [extracellular] → H+ [cytoplasm] + 8-amino-7-oxononanoate [cytoplasm]. symport: 8-amino-7-oxononanoate, H+[e]<=>[c], encoded by KLMA_10107.
- H+ [cytoplasm] + 8-amino-7-oxononanoate [cytoplasm] → H+ [extracellular] + 8-amino-7-oxononanoate [extracellular]. symport: 8-amino-7-oxononanoate, H+[e]<=>[c], encoded by KLMA_10107.
- H+ [extracellular] + 8-amino-7-oxononanoate [extracellular] → H+ [cytoplasm] + 8-amino-7-oxononanoate [cytoplasm]. symport: 8-amino-7-oxononanoate, H+[e]<=>[c], encoded by KLMA_30073.
- H+ [cytoplasm] + 8-amino-7-oxononanoate [cytoplasm] → H+ [extracellular] + 8-amino-7-oxononanoate [extracellular]. symport: 8-amino-7-oxononanoate, H+[e]<=>[c], encoded by KLMA_30073.
- H+ [extracellular] + 8-amino-7-oxononanoate [extracellular] → H+ [cytoplasm] + 8-amino-7-oxononanoate [cytoplasm]. symport: 8-amino-7-oxononanoate, H+[e]<=>[c], encoded by KLMA_50040.
- H+ [cytoplasm] + 8-amino-7-oxononanoate [cytoplasm] → H+ [extracellular] + 8-amino-7-oxononanoate [extracellular]. symport: 8-amino-7-oxononanoate, H+[e]<=>[c], encoded by KLMA_50040.
- H+ [extracellular] + 8-amino-7-oxononanoate [extracellular] → H+ [cytoplasm] + 8-amino-7-oxononanoate [cytoplasm]. symport: 8-amino-7-oxononanoate, H+[e]<=>[c], encoded by KLMA_30017.
- H+ [cytoplasm] + 8-amino-7-oxononanoate [cytoplasm] → H+ [extracellular] + 8-amino-7-oxononanoate [extracellular]. symport: 8-amino-7-oxononanoate, H+[e]<=>[c], encoded by KLMA_30017.
- H+ [extracellular] + 8-amino-7-oxononanoate [extracellular] → H+ [cytoplasm] + 8-amino-7-oxononanoate [cytoplasm]. symport: 8-amino-7-oxononanoate, H+[e]<=>[c], encoded by KLMA_60221.
- H+ [cytoplasm] + 8-amino-7-oxononanoate [cytoplasm] → H+ [extracellular] + 8-amino-7-oxononanoate [extracellular]. symport: 8-amino-7-oxononanoate, H+[e]<=>[c], encoded by KLMA_60221.
- H+ [extracellular] + 8-amino-7-oxononanoate [extracellular] → H+ [cytoplasm] + 8-amino-7-oxononanoate [cytoplasm]. symport: 8-amino-7-oxononanoate, H+[e]<=>[c], encoded by KLMA_50232.
- H+ [cytoplasm] + 8-amino-7-oxononanoate [cytoplasm] → H+ [extracellular] + 8-amino-7-oxononanoate [extracellular]. symport: 8-amino-7-oxononanoate, H+[e]<=>[c], encoded by KLMA_50232.
- H+ [extracellular] + 8-amino-7-oxononanoate [extracellular] → H+ [cytoplasm] + 8-amino-7-oxononanoate [cytoplasm]. symport: 8-amino-7-oxononanoate, H+[e]<=>[c], encoded by KLMA_30352.
- H+ [cytoplasm] + 8-amino-7-oxononanoate [cytoplasm] → H+ [extracellular] + 8-amino-7-oxononanoate [extracellular]. symport: 8-amino-7-oxononanoate, H+[e]<=>[c], encoded by KLMA_30352.
- H+ [extracellular] + 8-amino-7-oxononanoate [extracellular] → H+ [cytoplasm] + 8-amino-7-oxononanoate [cytoplasm]. symport: 8-amino-7-oxononanoate, H+[e]<=>[c], encoded by KLMA_50507.
- H+ [cytoplasm] + 8-amino-7-oxononanoate [cytoplasm] → H+ [extracellular] + 8-amino-7-oxononanoate [extracellular]. symport: 8-amino-7-oxononanoate, H+[e]<=>[c], encoded by KLMA_50507.
- H+ [extracellular] + 8-amino-7-oxononanoate [extracellular] → H+ [cytoplasm] + 8-amino-7-oxononanoate [cytoplasm]. symport: 8-amino-7-oxononanoate, H+[e]<=>[c], encoded by KLMA_10532.
- H+ [cytoplasm] + 8-amino-7-oxononanoate [cytoplasm] → H+ [extracellular] + 8-amino-7-oxononanoate [extracellular]. symport: 8-amino-7-oxononanoate, H+[e]<=>[c], encoded by KLMA_10532.
- H+ [extracellular] + 8-amino-7-oxononanoate [extracellular] → H+ [cytoplasm] + 8-amino-7-oxononanoate [cytoplasm]. symport: 8-amino-7-oxononanoate, H+[e]<=>[c], encoded by KLMA_10386.
- H+ [cytoplasm] + 8-amino-7-oxononanoate [cytoplasm] → H+ [extracellular] + 8-amino-7-oxononanoate [extracellular]. symport: 8-amino-7-oxononanoate, H+[e]<=>[c], encoded by KLMA_10386.
- H+ [extracellular] + 8-amino-7-oxononanoate [extracellular] → H+ [cytoplasm] + 8-amino-7-oxononanoate [cytoplasm]. symport: 8-amino-7-oxononanoate, H+[e]<=>[c], encoded by KLMA_70384.
- H+ [cytoplasm] + 8-amino-7-oxononanoate [cytoplasm] → H+ [extracellular] + 8-amino-7-oxononanoate [extracellular]. symport: 8-amino-7-oxononanoate, H+[e]<=>[c], encoded by KLMA_70384.
- H+ [extracellular] + 8-amino-7-oxononanoate [extracellular] → H+ [cytoplasm] + 8-amino-7-oxononanoate [cytoplasm]. symport: 8-amino-7-oxononanoate, H+[e]<=>[c], encoded by KLMA_80006.
- H+ [cytoplasm] + 8-amino-7-oxononanoate [cytoplasm] → H+ [extracellular] + 8-amino-7-oxononanoate [extracellular]. symport: 8-amino-7-oxononanoate, H+[e]<=>[c], encoded by KLMA_80006.
- H+ [extracellular] + 8-amino-7-oxononanoate [extracellular] → H+ [cytoplasm] + 8-amino-7-oxononanoate [cytoplasm]. symport: 8-amino-7-oxononanoate, H+[e]<=>[c], encoded by KLMA_80007.
- H+ [cytoplasm] + 8-amino-7-oxononanoate [cytoplasm] → H+ [extracellular] + 8-amino-7-oxononanoate [extracellular]. symport: 8-amino-7-oxononanoate, H+[e]<=>[c], encoded by KLMA_80007.
- H+ [extracellular] + 8-amino-7-oxononanoate [extracellular] → H+ [cytoplasm] + 8-amino-7-oxononanoate [cytoplasm]. symport: 8-amino-7-oxononanoate, H+[e]<=>[c], encoded by KLMA_70214.
- H+ [cytoplasm] + 8-amino-7-oxononanoate [cytoplasm] → H+ [extracellular] + 8-amino-7-oxononanoate [extracellular]. symport: 8-amino-7-oxononanoate, H+[e]<=>[c], encoded by KLMA_70214.
- H+ [extracellular] + 8-amino-7-oxononanoate [extracellular] → H+ [cytoplasm] + 8-amino-7-oxononanoate [cytoplasm]. symport: 8-amino-7-oxononanoate, H+[e]<=>[c], encoded by KLMA_10102.
- H+ [cytoplasm] + 8-amino-7-oxononanoate [cytoplasm] → H+ [extracellular] + 8-amino-7-oxononanoate [extracellular]. symport: 8-amino-7-oxononanoate, H+[e]<=>[c], encoded by KLMA_10102.
- H+ [extracellular] + 8-amino-7-oxononanoate [extracellular] → H+ [cytoplasm] + 8-amino-7-oxononanoate [cytoplasm]. symport: 8-amino-7-oxononanoate, H+[e]<=>[c], encoded by KLMA_70424.
- H+ [cytoplasm] + 8-amino-7-oxononanoate [cytoplasm] → H+ [extracellular] + 8-amino-7-oxononanoate [extracellular]. symport: 8-amino-7-oxononanoate, H+[e]<=>[c], encoded by KLMA_70424.
- H+ [extracellular] + 8-amino-7-oxononanoate [extracellular] → H+ [cytoplasm] + 8-amino-7-oxononanoate [cytoplasm]. symport: 8-amino-7-oxononanoate, H+[e]<=>[c], encoded by KLMA_80233.
- H+ [cytoplasm] + 8-amino-7-oxononanoate [cytoplasm] → H+ [extracellular] + 8-amino-7-oxononanoate [extracellular]. symport: 8-amino-7-oxononanoate, H+[e]<=>[c], encoded by KLMA_80233.
- H+ [extracellular] + 8-amino-7-oxononanoate [extracellular] → H+ [cytoplasm] + 8-amino-7-oxononanoate [cytoplasm]. symport: 8-amino-7-oxononanoate, H+[e]<=>[c], encoded by KLMA_70152.
- H+ [cytoplasm] + 8-amino-7-oxononanoate [cytoplasm] → H+ [extracellular] + 8-amino-7-oxononanoate [extracellular]. symport: 8-amino-7-oxononanoate, H+[e]<=>[c], encoded by KLMA_70152.
- H+ [extracellular] + 8-amino-7-oxononanoate [extracellular] → H+ [cytoplasm] + 8-amino-7-oxononanoate [cytoplasm]. symport: 8-amino-7-oxononanoate, H+[e]<=>[c], encoded by KLMA_80122.
- H+ [cytoplasm] + 8-amino-7-oxononanoate [cytoplasm] → H+ [extracellular] + 8-amino-7-oxononanoate [extracellular]. symport: 8-amino-7-oxononanoate, H+[e]<=>[c], encoded by KLMA_80122.
- H+ [extracellular] + 8-amino-7-oxononanoate [extracellular] → H+ [cytoplasm] + 8-amino-7-oxononanoate [cytoplasm]. symport: 8-amino-7-oxononanoate, H+[e]<=>[c], encoded by KLMA_40123.
- H+ [cytoplasm] + 8-amino-7-oxononanoate [cytoplasm] → H+ [extracellular] + 8-amino-7-oxononanoate [extracellular]. symport: 8-amino-7-oxononanoate, H+[e]<=>[c], encoded by KLMA_40123.
- H+ [extracellular] + 8-amino-7-oxononanoate [extracellular] → H+ [cytoplasm] + 8-amino-7-oxononanoate [cytoplasm]. symport: 8-amino-7-oxononanoate, H+[e]<=>[c], encoded by KLMA_10005.
- H+ [cytoplasm] + 8-amino-7-oxononanoate [cytoplasm] → H+ [extracellular] + 8-amino-7-oxononanoate [extracellular]. symport: 8-amino-7-oxononanoate, H+[e]<=>[c], encoded by KLMA_10005.
- alpha-D-glucose [extracellular] + H+ [extracellular] → H+ [cytoplasm] + alpha-D-glucose [cytoplasm]. symport: alpha-D-glucose, H+ [e]<=>[c], encoded by KLMA_50362.
- H+ [cytoplasm] + alpha-D-glucose [cytoplasm] → alpha-D-glucose [extracellular] + H+ [extracellular]. symport: alpha-D-glucose, H+ [e]<=>[c], encoded by KLMA_50362.
- alpha-D-glucose [extracellular] + H+ [extracellular] → H+ [cytoplasm] + alpha-D-glucose [cytoplasm]. symport: alpha-D-glucose, H+ [e]<=>[c], encoded by KLMA_20402.
- H+ [cytoplasm] + alpha-D-glucose [cytoplasm] → alpha-D-glucose [extracellular] + H+ [extracellular]. symport: alpha-D-glucose, H+ [e]<=>[c], encoded by KLMA_20402.
- alpha-D-glucose [extracellular] + H+ [extracellular] → H+ [cytoplasm] + alpha-D-glucose [cytoplasm]. symport: alpha-D-glucose, H+ [e]<=>[c], encoded by KLMA_20580.
- H+ [cytoplasm] + alpha-D-glucose [cytoplasm] → alpha-D-glucose [extracellular] + H+ [extracellular]. symport: alpha-D-glucose, H+ [e]<=>[c], encoded by KLMA_20580.
- alpha-D-glucose [extracellular] + H+ [extracellular] → H+ [cytoplasm] + alpha-D-glucose [cytoplasm]. symport: alpha-D-glucose, H+ [e]<=>[c], encoded by KLMA_70050.
- H+ [cytoplasm] + alpha-D-glucose [cytoplasm] → alpha-D-glucose [extracellular] + H+ [extracellular]. symport: alpha-D-glucose, H+ [e]<=>[c], encoded by KLMA_70050.
- alpha-D-glucose [extracellular] + H+ [extracellular] → H+ [cytoplasm] + alpha-D-glucose [cytoplasm]. symport: alpha-D-glucose, H+ [e]<=>[c], encoded by KLMA_20830.
- H+ [cytoplasm] + alpha-D-glucose [cytoplasm] → alpha-D-glucose [extracellular] + H+ [extracellular]. symport: alpha-D-glucose, H+ [e]<=>[c], encoded by KLMA_20830.
- alpha-D-glucose [extracellular] + H+ [extracellular] → H+ [cytoplasm] + alpha-D-glucose [cytoplasm]. symport: alpha-D-glucose, H+ [e]<=>[c], encoded by KLMA_30010.
- H+ [cytoplasm] + alpha-D-glucose [cytoplasm] → alpha-D-glucose [extracellular] + H+ [extracellular]. symport: alpha-D-glucose, H+ [e]<=>[c], encoded by KLMA_30010.
- alpha-D-glucose [extracellular] + H+ [extracellular] → H+ [cytoplasm] + alpha-D-glucose [cytoplasm]. symport: alpha-D-glucose, H+ [e]<=>[c], encoded by KLMA_30728.
- H+ [cytoplasm] + alpha-D-glucose [cytoplasm] → alpha-D-glucose [extracellular] + H+ [extracellular]. symport: alpha-D-glucose, H+ [e]<=>[c], encoded by KLMA_30728.
- alpha-D-glucose [extracellular] + H+ [extracellular] → H+ [cytoplasm] + alpha-D-glucose [cytoplasm]. symport: alpha-D-glucose, H+ [e]<=>[c], encoded by KLMA_80005.
- H+ [cytoplasm] + alpha-D-glucose [cytoplasm] → alpha-D-glucose [extracellular] + H+ [extracellular]. symport: alpha-D-glucose, H+ [e]<=>[c], encoded by KLMA_80005.
- alpha-D-glucose [extracellular] + H+ [extracellular] → H+ [cytoplasm] + alpha-D-glucose [cytoplasm]. symport: alpha-D-glucose, H+ [e]<=>[c], encoded by KLMA_20638.
- H+ [cytoplasm] + alpha-D-glucose [cytoplasm] → alpha-D-glucose [extracellular] + H+ [extracellular]. symport: alpha-D-glucose, H+ [e]<=>[c], encoded by KLMA_20638.
- alpha-D-glucose [extracellular] + H+ [extracellular] → H+ [cytoplasm] + alpha-D-glucose [cytoplasm]. symport: alpha-D-glucose, H+ [e]<=>[c], encoded by KLMA_50363.
- H+ [cytoplasm] + alpha-D-glucose [cytoplasm] → alpha-D-glucose [extracellular] + H+ [extracellular]. symport: alpha-D-glucose, H+ [e]<=>[c], encoded by KLMA_50363.
- alpha-D-glucose [extracellular] + H+ [extracellular] → H+ [cytoplasm] + alpha-D-glucose [cytoplasm]. symport: alpha-D-glucose, H+ [e]<=>[c], encoded by KLMA_10545.
- H+ [cytoplasm] + alpha-D-glucose [cytoplasm] → alpha-D-glucose [extracellular] + H+ [extracellular]. symport: alpha-D-glucose, H+ [e]<=>[c], encoded by KLMA_10545.
- alpha-D-glucose [extracellular] + H+ [extracellular] → H+ [cytoplasm] + alpha-D-glucose [cytoplasm]. symport: alpha-D-glucose, H+ [e]<=>[c], encoded by KLMA_50364.
- H+ [cytoplasm] + alpha-D-glucose [cytoplasm] → alpha-D-glucose [extracellular] + H+ [extracellular]. symport: alpha-D-glucose, H+ [e]<=>[c], encoded by KLMA_50364.
- alpha-D-glucose [extracellular] + H+ [extracellular] → H+ [cytoplasm] + alpha-D-glucose [cytoplasm]. symport: alpha-D-glucose, H+ [e]<=>[c], encoded by KLMA_60507.
- H+ [cytoplasm] + alpha-D-glucose [cytoplasm] → alpha-D-glucose [extracellular] + H+ [extracellular]. symport: alpha-D-glucose, H+ [e]<=>[c], encoded by KLMA_60507.
- alpha-D-glucose [extracellular] + H+ [extracellular] → H+ [cytoplasm] + alpha-D-glucose [cytoplasm]. symport: alpha-D-glucose, H+ [e]<=>[c], encoded by KLMA_30607.
- H+ [cytoplasm] + alpha-D-glucose [cytoplasm] → alpha-D-glucose [extracellular] + H+ [extracellular]. symport: alpha-D-glucose, H+ [e]<=>[c], encoded by KLMA_30607.
- alpha-D-glucose [extracellular] + H+ [extracellular] → H+ [cytoplasm] + alpha-D-glucose [cytoplasm]. symport: alpha-D-glucose, H+ [e]<=>[c], encoded by KLMA_60180.
- H+ [cytoplasm] + alpha-D-glucose [cytoplasm] → alpha-D-glucose [extracellular] + H+ [extracellular]. symport: alpha-D-glucose, H+ [e]<=>[c], encoded by KLMA_60180.
- alpha-D-glucose [extracellular] + H+ [extracellular] → H+ [cytoplasm] + alpha-D-glucose [cytoplasm]. symport: alpha-D-glucose, H+ [e]<=>[c], encoded by KLMA_70145.
- H+ [cytoplasm] + alpha-D-glucose [cytoplasm] → alpha-D-glucose [extracellular] + H+ [extracellular]. symport: alpha-D-glucose, H+ [e]<=>[c], encoded by KLMA_70145.
- alpha-D-glucose [extracellular] + H+ [extracellular] → H+ [cytoplasm] + alpha-D-glucose [cytoplasm]. symport: alpha-D-glucose, H+ [e]<=>[c], encoded by KLMA_80101.
- H+ [cytoplasm] + alpha-D-glucose [cytoplasm] → alpha-D-glucose [extracellular] + H+ [extracellular]. symport: alpha-D-glucose, H+ [e]<=>[c], encoded by KLMA_80101.
- alpha-D-glucose [extracellular] + H+ [extracellular] → H+ [cytoplasm] + alpha-D-glucose [cytoplasm]. symport: alpha-D-glucose, H+ [e]<=>[c], encoded by KLMA_10546.
- H+ [cytoplasm] + alpha-D-glucose [cytoplasm] → alpha-D-glucose [extracellular] + H+ [extracellular]. symport: alpha-D-glucose, H+ [e]<=>[c], encoded by KLMA_10546.
- alpha-D-glucose [extracellular] + H+ [extracellular] → H+ [cytoplasm] + alpha-D-glucose [cytoplasm]. symport: alpha-D-glucose, H+ [e]<=>[c], encoded by KLMA_10547.
- H+ [cytoplasm] + alpha-D-glucose [cytoplasm] → alpha-D-glucose [extracellular] + H+ [extracellular]. symport: alpha-D-glucose, H+ [e]<=>[c], encoded by KLMA_10547.
- alpha-D-glucose [extracellular] + H+ [extracellular] → H+ [cytoplasm] + alpha-D-glucose [cytoplasm]. symport: alpha-D-glucose, H+ [e]<=>[c], encoded by KLMA_50032.
- H+ [cytoplasm] + alpha-D-glucose [cytoplasm] → alpha-D-glucose [extracellular] + H+ [extracellular]. symport: alpha-D-glucose, H+ [e]<=>[c], encoded by KLMA_50032.
- alpha-D-glucose [extracellular] + H+ [extracellular] → H+ [cytoplasm] + alpha-D-glucose [cytoplasm]. symport: alpha-D-glucose, H+ [e]<=>[c], encoded by KLMA_80389.
- H+ [cytoplasm] + alpha-D-glucose [cytoplasm] → alpha-D-glucose [extracellular] + H+ [extracellular]. symport: alpha-D-glucose, H+ [e]<=>[c], encoded by KLMA_80389.
- alpha-D-glucose [extracellular] + H+ [extracellular] → H+ [cytoplasm] + alpha-D-glucose [cytoplasm]. symport: alpha-D-glucose, H+ [e]<=>[c], encoded by KLMA_70003.
- H+ [cytoplasm] + alpha-D-glucose [cytoplasm] → alpha-D-glucose [extracellular] + H+ [extracellular]. symport: alpha-D-glucose, H+ [e]<=>[c], encoded by KLMA_70003.
- alpha-D-glucose [extracellular] + H+ [extracellular] → H+ [cytoplasm] + alpha-D-glucose [cytoplasm]. symport: alpha-D-glucose, H+ [e]<=>[c], encoded by KLMA_80273.
- H+ [cytoplasm] + alpha-D-glucose [cytoplasm] → alpha-D-glucose [extracellular] + H+ [extracellular]. symport: alpha-D-glucose, H+ [e]<=>[c], encoded by KLMA_80273.
- alpha-D-glucose [extracellular] + H+ [extracellular] → H+ [cytoplasm] + alpha-D-glucose [cytoplasm]. symport: alpha-D-glucose, H+ [e]<=>[c], encoded by KLMA_50360.
- H+ [cytoplasm] + alpha-D-glucose [cytoplasm] → alpha-D-glucose [extracellular] + H+ [extracellular]. symport: alpha-D-glucose, H+ [e]<=>[c], encoded by KLMA_50360.
- alpha-D-glucose [extracellular] + H+ [extracellular] → H+ [cytoplasm] + alpha-D-glucose [cytoplasm]. symport: alpha-D-glucose, H+ [e]<=>[c], encoded by KLMA_50361.
- H+ [cytoplasm] + alpha-D-glucose [cytoplasm] → alpha-D-glucose [extracellular] + H+ [extracellular]. symport: alpha-D-glucose, H+ [e]<=>[c], encoded by KLMA_50361.
- alpha-D-glucose [extracellular] → alpha-D-glucose [cytoplasm]. diffusion: alpha-D-glucose [e]<=>[c], encoded by KLMA_50362.
- alpha-D-glucose [cytoplasm] → alpha-D-glucose [extracellular]. diffusion: alpha-D-glucose [e]<=>[c], encoded by KLMA_50362.
- alpha-D-glucose [extracellular] → alpha-D-glucose [cytoplasm]. diffusion: alpha-D-glucose [e]<=>[c], encoded by KLMA_20402.
- alpha-D-glucose [cytoplasm] → alpha-D-glucose [extracellular]. diffusion: alpha-D-glucose [e]<=>[c], encoded by KLMA_20402.
- alpha-D-glucose [extracellular] → alpha-D-glucose [cytoplasm]. diffusion: alpha-D-glucose [e]<=>[c], encoded by KLMA_20580.
- alpha-D-glucose [cytoplasm] → alpha-D-glucose [extracellular]. diffusion: alpha-D-glucose [e]<=>[c], encoded by KLMA_20580.
- alpha-D-glucose [extracellular] → alpha-D-glucose [cytoplasm]. diffusion: alpha-D-glucose [e]<=>[c], encoded by KLMA_70050.
- alpha-D-glucose [cytoplasm] → alpha-D-glucose [extracellular]. diffusion: alpha-D-glucose [e]<=>[c], encoded by KLMA_70050.
- alpha-D-glucose [extracellular] → alpha-D-glucose [cytoplasm]. diffusion: alpha-D-glucose [e]<=>[c], encoded by KLMA_20830.
- alpha-D-glucose [cytoplasm] → alpha-D-glucose [extracellular]. diffusion: alpha-D-glucose [e]<=>[c], encoded by KLMA_20830.
- alpha-D-glucose [extracellular] → alpha-D-glucose [cytoplasm]. diffusion: alpha-D-glucose [e]<=>[c], encoded by KLMA_30010.
- alpha-D-glucose [cytoplasm] → alpha-D-glucose [extracellular]. diffusion: alpha-D-glucose [e]<=>[c], encoded by KLMA_30010.
- alpha-D-glucose [extracellular] → alpha-D-glucose [cytoplasm]. diffusion: alpha-D-glucose [e]<=>[c], encoded by KLMA_30728.
- alpha-D-glucose [cytoplasm] → alpha-D-glucose [extracellular]. diffusion: alpha-D-glucose [e]<=>[c], encoded by KLMA_30728.
- alpha-D-glucose [extracellular] → alpha-D-glucose [cytoplasm]. diffusion: alpha-D-glucose [e]<=>[c], encoded by KLMA_80005.
- alpha-D-glucose [cytoplasm] → alpha-D-glucose [extracellular]. diffusion: alpha-D-glucose [e]<=>[c], encoded by KLMA_80005.
- alpha-D-glucose [extracellular] → alpha-D-glucose [cytoplasm]. diffusion: alpha-D-glucose [e]<=>[c], encoded by KLMA_20638.
- alpha-D-glucose [cytoplasm] → alpha-D-glucose [extracellular]. diffusion: alpha-D-glucose [e]<=>[c], encoded by KLMA_20638.
- alpha-D-glucose [extracellular] → alpha-D-glucose [cytoplasm]. diffusion: alpha-D-glucose [e]<=>[c], encoded by KLMA_50363.
- alpha-D-glucose [cytoplasm] → alpha-D-glucose [extracellular]. diffusion: alpha-D-glucose [e]<=>[c], encoded by KLMA_50363.
- alpha-D-glucose [extracellular] → alpha-D-glucose [cytoplasm]. diffusion: alpha-D-glucose [e]<=>[c], encoded by KLMA_10545.
- alpha-D-glucose [cytoplasm] → alpha-D-glucose [extracellular]. diffusion: alpha-D-glucose [e]<=>[c], encoded by KLMA_10545.
- alpha-D-glucose [extracellular] → alpha-D-glucose [cytoplasm]. diffusion: alpha-D-glucose [e]<=>[c], encoded by KLMA_50364.
- alpha-D-glucose [cytoplasm] → alpha-D-glucose [extracellular]. diffusion: alpha-D-glucose [e]<=>[c], encoded by KLMA_50364.
- alpha-D-glucose [extracellular] → alpha-D-glucose [cytoplasm]. diffusion: alpha-D-glucose [e]<=>[c], encoded by KLMA_60507.
- alpha-D-glucose [cytoplasm] → alpha-D-glucose [extracellular]. diffusion: alpha-D-glucose [e]<=>[c], encoded by KLMA_60507.
- alpha-D-glucose [extracellular] → alpha-D-glucose [cytoplasm]. diffusion: alpha-D-glucose [e]<=>[c], encoded by KLMA_30607.
- alpha-D-glucose [cytoplasm] → alpha-D-glucose [extracellular]. diffusion: alpha-D-glucose [e]<=>[c], encoded by KLMA_30607.
- alpha-D-glucose [extracellular] → alpha-D-glucose [cytoplasm]. diffusion: alpha-D-glucose [e]<=>[c], encoded by KLMA_60180.